Pathway: Sulfur cycle - Aeromicrobium duanguangcaii
KEGG pathway adb01320
Organism: Aeromicrobium duanguangcaii (Prokaryotes > Bacteria > Actinomycetota > Aeromicrobium)
Derived from the reference map by orthology, which does not show that the pathway is active here.
Only part of this genome's gene assignments is listed here.
Class: Pathway map

Sulfur is one of the six most common chemical elements CHNOPS that constitute living organisms. This map shows a biogeochemical cycle of sulfur compounds and how different microorganisms are responsible for chemical transformations under different environments including atmospheric, hydrospheric and lithospheric environments. Details of chemical reactions and responsible enzymes are shown in map00920 for Sulfur metabolism. Here chemical transformations are represented by KEGG modules, including sulfur reduction from elemental sulfur to hydrogen sulfide by sulfur-reducing bacteria and archaea, sulfide oxidation from hydrogen sulfide to elemental sulfur by sulfur-oxidizing phototrophs, sulfur oxidataion from thiosulfate to sulfate by sulfur-oxidizing chemotrophs, dissimilatory sulfate reduction by sulfate-reducing bacteria and archaea, and assimilatory sulfate reduction by both prokaryotes and eukaryotes excluding animals.

## Reactions
  Sulfate => Adenylyl sulfate. ATP + Sulfate <=> Diphosphate + Adenylyl sulfate (R00529, EC 2.7.7.4). Catalysed by sulfate adenylyltransferase subunit 1: cysN (NP095_13100); sulfate adenylyltransferase subunit 2: cysD (NP095_13095); sulfate adenylyltransferase: cysC (NP095_13085).
